One subsystem of Lactobacillus silagei JCM 19001 (Tjmoutinho/Lactobacillus), a genome-scale metabolic model of Secundilactobacillus silagei JCM 19001: 3 reactions and 1 gene.
The model file names no subsystems; reactions are grouped by the subsystem or pathway that their identifiers have in BiGG, VMH, KEGG or MetaCyc, so a group may be only a fragment of its pathway.

1. GTP 7,8-8,9-dihydrolase, EC 3.5.4.16
   H2O + GTP → Formate + H+ + 7,8-Dihydroneopterin 3'-triphosphate  (cytosol)
   Genes: 1302250_._3_._peg_._1265

2. 1,4-dihydroxy-2-naphthoate octaprenyltransferase, EC 2.5.1.74
   1-4-Dihydroxy-2-naphthoate + Farnesylfarnesylgeraniol → CO2 + PPi + 2-Demethylmenaquinol 8  (cytosol)

3. S-adenosylmethione:2-demthylmenaquinole methyltransferase (menaquinone 8), EC 2.1.1.163
   S-Adenosyl-L-methionine + 2-Demethylmenaquinol 8 → S-Adenosyl-homocysteine + H+ + Menaquinol 8  (cytosol)

Subsystem: superpathway of chorismate metabolism